Pathway: Biosynthesis of nucleotide sugars - Fopius arisanus
KEGG pathway fas01250
Organism: Fopius arisanus (Eukaryotes > Animals > Insects > Hymenoptera)
Derived from the reference map by orthology, which does not show that the pathway is active here.
Class: Pathway map

[UDP-GlcNAc biosynthesis, eukaryotes, Fru-6P => UDP-GlcNAc (module M00892, complete in this genome)]
(1) D-Fructose 6-phosphate => D-Glucosamine 6-phosphate. L-Glutamine + D-Fructose 6-phosphate <=> L-Glutamate + D-Glucosamine 6-phosphate (R00768, EC 2.6.1.16). Catalysed by glutamine---fructose-6-phosphate transaminase (isomerizing): 105265763.
(2) D-Glucosamine 6-phosphate => N-Acetyl-D-glucosamine 6-phosphate. Acetyl-CoA + D-Glucosamine 6-phosphate <=> CoA + N-Acetyl-D-glucosamine 6-phosphate (R02058, EC 2.3.1.4). Catalysed by glucosamine-phosphate N-acetyltransferase: Gnpnat (105268149).
(3) N-Acetyl-D-glucosamine 6-phosphate <=> N-Acetyl-alpha-D-glucosamine 1-phosphate (R08193, EC 5.4.2.3). Catalysed by phosphoacetylglucosamine mutase: nst (105267439).
(4) N-Acetyl-alpha-D-glucosamine 1-phosphate => UDP-N-acetyl-alpha-D-glucosamine. UTP + N-Acetyl-alpha-D-glucosamine 1-phosphate <=> Diphosphate + UDP-N-acetyl-alpha-D-glucosamine (R00416, EC 2.7.7.23). Catalysed by UDP-N-acetylglucosamine/UDP-N-acetylgalactosamine diphosphorylase: mmy (105268239).

[UDP-Glc biosynthesis, Glc => UDP-Glc (module M00549, complete in this genome)]
(1) alpha-D-Glucose => alpha-D-Glucose 6-phosphate. ATP + alpha-D-Glucose <=> ADP + alpha-D-Glucose 6-phosphate (R01786, EC 2.7.1.1). Catalysed by hexokinase: Hex-A (105274295).
(2) alpha-D-Glucose 6-phosphate => D-Glucose 1-phosphate. D-Glucose 1-phosphate <=> alpha-D-Glucose 6-phosphate (R00959, EC 5.4.2.2). Catalysed by phosphoglucomutase: Pgm1 (105264714); phosphoglucomutase / phosphopentomutase: Pgm2a (105271131).
(3) D-Glucose 1-phosphate => UDP-glucose. UTP + D-Glucose 1-phosphate <=> Diphosphate + UDP-glucose (R00289, EC 2.7.7.9). Catalysed by UTP--glucose-1-phosphate uridylyltransferase: UGP (105265002).

[GDP-Man biosynthesis, Man => GDP-Man (module M01015, complete in this genome)]
(1) D-Mannose => D-Mannose 6-phosphate. ATP + D-Mannose <=> ADP + D-Mannose 6-phosphate (R01326, EC 2.7.1.1). Catalysed by hexokinase: Hex-A.
(2) D-Mannose 6-phosphate <=> D-Mannose 1-phosphate (R01818, EC 5.4.2.8). Catalysed by phosphomannomutase: Pmm2 (105273629).
(3) D-Mannose 1-phosphate => GDP-mannose. GTP + D-Mannose 1-phosphate <=> Diphosphate + GDP-mannose (R00885, EC 2.7.7.13). Catalysed by mannose-1-phosphate guanylyltransferase: Gmppb (105266821), Gmppa (105272365).

[UDP-Gal biosynthesis, Gal => UDP-Gal (module M00554, complete in this genome)]
(1) alpha-D-Galactose => alpha-D-Galactose 1-phosphate. ATP + alpha-D-Galactose <=> ADP + alpha-D-Galactose 1-phosphate (R01092, EC 2.7.1.6). Catalysed by galactokinase: 105273149.
(2) alpha-D-Galactose 1-phosphate => UDP-alpha-D-galactose. UDP-glucose + alpha-D-Galactose 1-phosphate <=> D-Glucose 1-phosphate + UDP-alpha-D-galactose (R00955, EC 2.7.7.12). Catalysed by UDPglucose--hexose-1-phosphate uridylyltransferase: Galt (105273599).

[GDP-L-Fuc biosynthesis, GDP-Man => GDP-L-Fuc (module M01016, complete in this genome)]
(1) GDP-mannose => GDP-4-dehydro-6-deoxy-D-mannose. GDP-mannose <=> GDP-4-dehydro-6-deoxy-D-mannose + H2O (R00888, EC 4.2.1.47). Catalysed by GDPmannose 4,6-dehydratase: Gmd (105264229).
(2) GDP-4-dehydro-6-deoxy-D-mannose => GDP-L-fucose. GDP-L-fucose + NADP+ <=> GDP-4-dehydro-6-deoxy-D-mannose + NADPH + H+ (R05692, EC 1.1.1.271). Catalysed by GDP-L-fucose synthase: Gmer (105263336).

[UDP-Xyl/L-Ara biosynthesis, UDP-Glc => UDP-Xyl => UDP-L-Ala (module M00997, partly present)]
(1) UDP-glucose => UDP-glucuronate. UDP-glucose + H2O + 2 NAD+ <=> UDP-glucuronate + 2 NADH + 2 H+ (R00286, EC 1.1.1.22). Catalysed by UDPglucose 6-dehydrogenase: sgl (105271385).
(2) UDP-glucuronate => UDP-D-xylose. UDP-glucuronate <=> UDP-D-xylose + CO2 (R01384, EC 4.1.1.35). Catalysed by UDP-glucuronate decarboxylase: Uxs (105268808).
(3) UDP-D-xylose <=> UDP-L-arabinose. Reaction R01473. No gene is listed for this step.

[Further reactions]
* N-Acetylneuraminate 9-phosphate => N-Acetylneuraminate. N-Acetylneuraminate 9-phosphate + H2O <=> N-Acetylneuraminate + Orthophosphate (R01805, EC 3.1.3.29). Catalysed by N-acylneuraminate-9-phosphatase: 105270710.
* D-Fructose 6-phosphate <=> D-Mannose 6-phosphate. D-Mannose 6-phosphate <=> D-Fructose 6-phosphate (R00772, EC 5.3.1.8). Catalysed by mannose-6-phosphate isomerase: 105267160, 105273047.
* N-Acetyl-alpha-D-galactosamine 1-phosphate => UDP-N-acetyl-D-galactosamine. UTP + N-Acetyl-alpha-D-galactosamine 1-phosphate <=> Diphosphate + UDP-N-acetyl-D-galactosamine (R10183, EC 2.7.7.83). Catalysed by UDP-N-acetylglucosamine/UDP-N-acetylgalactosamine diphosphorylase: mmy.
* myo-Inositol => D-Glucuronate. myo-Inositol + Oxygen <=> D-Glucuronate + H2O (R01184, EC 1.13.99.1). Catalysed by inositol oxygenase: Miox (105267908).
* N-Acetyl-D-glucosamine => N-Acetyl-D-glucosamine 6-phosphate. ATP + N-Acetyl-D-glucosamine <=> ADP + N-Acetyl-D-glucosamine 6-phosphate (R01201, EC 2.7.1.59). Catalysed by N-acetylglucosamine kinase: Nagk (105270467).
* UDP-glucose <=> UDP-alpha-D-galactose (R00291, EC 5.1.3.2). Catalysed by UDP-glucose 4-epimerase: Gale (105264877), 105268584.
* alpha-D-Glucose 6-phosphate <=> D-Fructose 6-phosphate (R13199, EC 5.3.1.9). Catalysed by glucose-6-phosphate isomerase: Pgi (105267825).
* D-Fructose => D-Fructose 6-phosphate. ATP + D-Fructose <=> ADP + D-Fructose 6-phosphate (R00760, EC 2.7.1.1). Catalysed by hexokinase: Hex-A.
* D-Glucosamine => D-Glucosamine 6-phosphate. ATP + D-Glucosamine <=> ADP + D-Glucosamine 6-phosphate (R01961, EC 2.7.1.1). Catalysed by hexokinase: Hex-A.
* N-Acetyl-D-galactosamine => N-Acetyl-alpha-D-galactosamine 1-phosphate. N-Acetyl-D-galactosamine + ATP <=> N-Acetyl-alpha-D-galactosamine 1-phosphate + ADP (R08967, EC 2.7.1.157). Catalysed by N-acetylgalactosamine kinase: Galk (105273317).

[Modules complete in this genome]
* UDP-Glc biosynthesis, Glc => UDP-Glc (M00549)
* UDP-Gal biosynthesis, Gal => UDP-Gal (M00554)
* UDP-GlcNAc biosynthesis, eukaryotes, Fru-6P => UDP-GlcNAc (M00892)
* GDP-L-Fuc biosynthesis, GDP-Man => GDP-L-Fuc (M01016)
* UDP-GlcNAc biosynthesis, GlcNAc => UDP-GlcNAc (M01003)
* GDP-Man biosynthesis, Man => GDP-Man (M01015)
* GDP-Man biosynthesis, Fru-6P => GDP-Man (M01000)
